Butanoate metabolism (indirect) in an organism or community that the file does not name
Subsystem of Model Exported from COBRA Toolbox (WalhoutLab/eFPA), a genome-scale metabolic model of an organism or community that the file does not name. It holds 3 reactions and 3 genes.

reaction | equation | compartment | EC | gene rule | PMID
RC08198 | NAD+ + (S)-2-Hydroxyglutarate <=> 2-Oxoglutarate + H+ + NADH | cytoplasm | 1.1.1.95 | C31C9.2 | -
RM03225 | 2-Oxoglutarate + (S)-3-Hydroxybutanoate <=> (S)-2-Hydroxyglutarate + Acetoacetate | mitochondrion | 1.1.99.24 | hphd-1 | -
RCC0134 | H2O + (S)-3-Hydroxybutanoyl-CoA => H+ + CoA + (S)-3-Hydroxybutanoate | cytoplasm | 3.1.2.4 | hach-1 | -